SRR9205558.asm1 (Gibbons-Lab/2021_microbiome_course_data): Pyruvate metabolism
Organism: an organism or community that the file does not name
19 reactions and 25 genes.
The model file names no subsystems; reactions are grouped by the subsystem or pathway that their identifiers have in BiGG, VMH, KEGG or MetaCyc, so a group may be only a fragment of its pathway.

reaction | equation | compartment | EC | gene rule | PMID
AADb | Acetate + ATP <-> Acetyl-adenylate + Diphosphate | cytosol | - | k141_116_407 | -
AADa | Acetyl-adenylate + CoA <-> Acetyl-CoA + AMP | cytosol | - | k141_116_407 | -
Acetaldehyde dehydrogenase (acetylating) | Acetaldehyde + CoA + NAD+ <-> Acetyl-CoA + H+ + NADH | cytosol | 1.2.1.10 | k141_116_419 or k141_18_28 | -
Phosphotransacetylase | Acetyl-CoA + Phosphate <-> Acetyl phosphate + CoA | cytosol | 2.3.1.8 | k141_116_312 or k141_67_52 | -
Acetate kinase | Acetate + ATP <-> Acetyl phosphate + ADP | cytosol | 2.7.2.1, 2.7.2.15 | k141_116_313 or k141_20_319 | -
Succinyl-CoA:acetate CoA transferase | Acetate + Succinyl-CoA <-> Acetyl-CoA + Succinate | cytosol | 2.8.3.18 | k141_108_205 | -
2-alpha-Hydroxyethylthiamine diphosphate lipoamide | Hydroxy ethyl Thiamin diphosphate + Lipoamide <-> S-Acetyldihydrolipoamide + Thiamine diphosphate | cytosol | - | k141_35_32 | -
Acetyl-CoA synthetase | Acetate + ATP + CoA -> Acetyl-CoA + AMP + Diphosphate | cytosol | 6.2.1.1 | k141_116_407 | -
Aldose reductase (acetol) | Acetol cytosol + H+ + NADPH -> (S)-Propane-1,2-diol + NADP+ | cytosol | - | k141_89_57 | -
Sodium transport out via ABC system | ATP [cytosol] + H2O [cytosol] + Sodium [cytosol] -> ADP [cytosol] + H+ [cytosol] + Sodium [extracellular space] + Phosphate [cytosol] | several | 3.6.3.15, 3.6.3.7 | k141_119_30 or (k141_20_3 and k141_20_4) | -
Oxaloacetate decarboxylase | H+ + Oxaloacetate -> CO2 + Pyruvate | cytosol | 1.1.1.38, 1.1.1.40, 4.1.1.3 | k141_67_52 or k141_73_40 | -
D-lactate dehydrogenase | D-Lactate + NAD+ <-> H+ + NADH + Pyruvate | cytosol | 1.1.1.28 | k141_100_3 | -
Pyruvate formate lyase | CoA + Pyruvate -> Acetyl-CoA + Formate | cytosol | 2.3.1.54 | k141_128_82 or k141_96_126 or (k141_128_81 and k141_128_82) | -
Pyruvate flavodoxin oxidoreductase | CoA + Flavodoxin (oxidized) - obsolete + H+ + Pyruvate -> Acetyl-CoA + CO2 + Flavodoxin (reduced) - obsolete | cytosol | 1.2.7.-, 1.2.7.1 | k141_79_17 or (k141_20_71 and k141_79_17) | -
Oxaloacetate decarboxylase sodium pump | H+ [cytosol] + 2 Sodium [cytosol] + Oxaloacetate [cytosol] -> CO2 [cytosol] + 2 Sodium [periplasm] + Pyruvate [cytosol] | several | - | k141_73_40 | -
Alcohol dehydrogenase  reverse rxn  acetaldehyde   ethanol | Acetaldehyde + H+ + NADH <-> Ethanol + NAD+ | cytosol | 1.1.1.1, 1.1.1.71 | k141_116_237 or k141_116_419 or k141_48_21 | -
Alcohol dehydrogenase (ethanol) | Ethanol + NAD+ <-> Acetaldehyde + H+ + NADH | cytosol | 1.1.1.1, 1.1.1.71 | k141_116_237 or k141_116_419 or k141_18_28 or k141_48_20 or k141_48_21 | -
MLG | Reduced glutathione + H+ + Methylglyoxal -> S-lactoyl-glutathione | cytosol | - | k141_109_5 | -
SLGH | H2O + S-lactoyl-glutathione -> Reduced glutathione + 2 H+ + D-Lactate | cytosol | - | k141_119_46 | -

Genes: k141_116_407, k141_116_419, k141_18_28, k141_116_313, k141_20_319, k141_35_32, k141_116_237, k141_48_21, k141_48_20, k141_89_57, k141_100_3, k141_109_5, k141_119_30, k141_20_3, k141_20_4, k141_67_52, k141_73_40, k141_128_82, k141_96_126, k141_128_81, k141_79_17, k141_20_71, k141_116_312, k141_119_46, k141_108_205